A KEGG organism pathway
Organism: Brachybacterium sp. GU-2 (Prokaryotes > Bacteria > Actinomycetota > Brachybacterium)
Derived from the reference map by orthology, which does not show that the pathway is active here.

[Reactions]
5-Fluoromuconolactone => 2-Maleylacetate. 5-Fluoromuconolactone + H2O <=> 2-Maleylacetate + Hydrofluoric acid (R08120, EC 3.1.1.45). Catalysed by carboxymethylenebutenolidase: RBL05_11015.
4-Fluoromuconolactone => 2-Maleylacetate. 4-Fluoromuconolactone + H2O <=> 2-Maleylacetate + Hydrofluoric acid (R08121, EC 3.1.1.45). Catalysed by carboxymethylenebutenolidase: RBL05_11015.

This pathway is Fluorobenzoate degradation - Brachybacterium sp. GU-2.
KEGG pathway brac00364
Class: Metabolism > Xenobiotics biodegradation and metabolism
